AGORA2 Staphylococcus aureus M0529: Thiamine metabolism
Organism: Staphylococcus aureus M0529
12 reactions and 9 genes.

1. 4-amino-5-hydroxymethyl-2-methylpyrimidine synthetase
   5-amino-1-(5-phospho-D-ribosyl)imidazole + Water -> 4-Amino-5-hydroxymethyl-2-methylpyrimidine + glycolaldehyde + 0.5 O2 + hydrogenphosphate  (cytosol)
   MetaNetX MNXR80464

2. hydroxymethylpyrimidine kinase (ATP), EC 2.7.1.49
   4-Amino-5-hydroxymethyl-2-methylpyrimidine + ATP -> 4-Amino-2-methyl-5-phosphomethylpyrimidine + ADP + proton  (cytosol)
   Genes: U5E_RS04645
   MetaNetX MNXR2985

3. phosphomethylpyrimidine kinase, EC 2.7.4.7
   4-Amino-2-methyl-5-phosphomethylpyrimidine + ATP -> 2-Methyl-4-amino-5-hydroxymethylpyrimidine diphosphate + ADP  (cytosol)
   Genes: 1158462.3.103_18.peg
   MetaNetX MNXR69768

4. thiamine-phosphate diphosphorylase, EC 2.5.1.3
   2-Methyl-4-amino-5-hydroxymethylpyrimidine diphosphate + 4-Methyl-5-(2-phosphoethyl)-thiazole + proton -> Diphosphate + Thiamin monophosphate  (cytosol)
   Genes: U5E_RS04635
   MetaNetX MNXR55960

5. Thiamin Phosphatase, EC 3.1.3.1, 3.1.3.100, 3.1.3.2
   Water + Thiamin monophosphate -> hydrogenphosphate + Thiamin  (cytosol)
   KEGG R02135; MetaNetX MNXR104823

6. Thiamin Pyrophosphokinase (Ec 2.7.6.2)
   ATP + Thiamin -> AMP + proton + Thiamine diphosphate  (cytosol)
   Genes: U5E_RS13545
   KEGG R00619; MetaNetX MNXR104886

7. thiaminase, EC 3.5.99.2
   Water + Thiamin -> 4-Amino-5-hydroxymethyl-2-methylpyrimidine + 4-Methyl-5-(2-hydroxyethyl)-thiazole + proton  (cytosol)
   Genes: U5E_RS04650
   MetaNetX MNXR5106

8. hydroxyethylthiazole kinase, EC 2.7.1.50
   4-Methyl-5-(2-hydroxyethyl)-thiazole + ATP -> 4-Methyl-5-(2-phosphoethyl)-thiazole + ADP + proton  (cytosol)
   Genes: U5E_RS04640
   MetaNetX MNXR2946

9. Thiamine-phosphate diphosphorylase
   2-Methyl-4-amino-5-hydroxymethylpyrimidine diphosphate + 4-Methyl-5-[2-(phosphonooxy)ethyl]-1,3-thiazole-2-carboxylate + 2 proton <-> Carbon dioxide + Diphosphate + Thiamin monophosphate  (cytosol)
   Genes: 1158462.3.101_5.peg

10. 4-amino-2-methyl-5-phosphomethylpyrimidine synthetase
   5-amino-1-(5-phospho-D-ribosyl)imidazole + Water + Nicotinamide adenine dinucleotide -> 4-Amino-2-methyl-5-phosphomethylpyrimidine + 2 Formate + 3 proton + Nicotinamide adenine dinucleotide - reduced  (cytosol)
   MetaNetX MNXR68362

11. tRNA uracil 4-sulfurtransferase
   Adenylyl-[ThiS protein] + S-sulfanylcysteine-[IscS protein] + Nicotinamide adenine dinucleotide phosphate - reduced <-> AMP + HS-[IscS protein] + Nicotinamide adenine dinucleotide phosphate + Thiocarboxy-[ThiS protein]  (cytosol)
   Genes: 1158462.3.2441_21.peg

12. thiazole phosphate synthesis
   ATP + L-cysteine + 1-deoxy-D-xylulose 5-phosphate + L-tyrosine -> 4-Hydroxy-benzyl alcohol + 4-Methyl-5-(2-phosphoethyl)-thiazole + L-alanine + AMP + Carbon dioxide + Water + proton + Diphosphate  (cytosol)
   Genes: unknown genes and U5E_RS15840
   MetaNetX MNXR69971